One subsystem of Achromobacter xylosoxidans AC5204_G1324 (cristalzucsd/Achromobacter_xylosoxidans), a genome-scale metabolic model of Achromobacter xylosoxidans: 4 reactions.
The model file names no subsystems; reactions are grouped by the subsystem or pathway that their identifiers have in BiGG, VMH, KEGG or MetaCyc, so a group may be only a fragment of its pathway.

reaction | equation | compartment | EC | gene rule | PMID
Aminopeptidase | H2O + Gly glu L ⇌ L-Glutamate + Glycine | cytoplasm | - | - | -
Aminopeptidase | H2O + Gly asn L ⇌ Glycine + L-Asparagine | cytoplasm | - | - | -
Aminopeptidase | H2O + Gly pro L → Glycine + L-Proline | cytoplasm | - | - | -
Aminopeptidase | H2O + Ala L asp L ⇌ L-Aspartate + L-Alanine | cytoplasm | - | - | -

Subsystem: Amino Acid Metabolism